Peptidoglycan biosynthesis in Bacteroides stercoris (metagenomic species pangenome msp_0031)
Subsystem of Gut microbiome atlas model msp_0031, a genome-scale metabolic model of Bacteroides stercoris (metagenomic species pangenome msp_0031). It holds 11 reactions.
The model file names no subsystems; reactions are grouped by the subsystem or pathway that their identifiers have in BiGG, VMH, KEGG or MetaCyc, so a group may be only a fragment of its pathway.

reaction | equation | compartment | EC | gene rule | PMID
UDP-N-acetylmuramoyl-L-alanyl-D-glutamyl-L-lysine:alanyl-D-alanine | ATP + Ala-Ala + UDP-N-acetylmuramoyl-L-alanyl-D-glutamyl-L-lysine -> ADP + Phosphate + H+ + UDP-N-acetylmuramoyl-L-alanyl-D-glutamyl-L-lysyl-D-alanyl-D-alanine | cytosol | 6.3.2.10 | - | -
UDP-N-acetylmuramoyl-L-alanyl-D-glutamyl-L-lysine:alanyl-D-alanine | ATP + Ala-Ala + UDP-N-acetylmuramoyl-L-alanyl-gamma-D-glutamyl-L-lysine -> ADP + Phosphate + H+ + UDPMurAc(oyl-L-Ala-D-gamma-Glu-L-Lys-D-Ala-D-Ala) | cytosol | 6.3.2.10 | - | -
UDPMurAc(oyl-L-Ala-D-gamma-Glu-L-Lys-D-Ala-D-Ala):undecaprenyl- | Undecaprenylphosphate + UDPMurAc(oyl-L-Ala-D-gamma-Glu-L-Lys-D-Ala-D-Ala) <-> UMP + MurAc(oyl-L-Ala-D-gamma-Glu-L-Lys-D-Ala-D-Ala)-diphospho- undecaprenol | cytosol | 2.7.8.13 | - | -
UDPMurAc(oyl-L-Ala-D-gamma-Glu-L-Lys-D-Ala-D-Ala):undecaprenyl- | Undecaprenylphosphate + UDP-N-acetylmuramoyl-L-alanyl-D-glutamyl-6-carboxy-L-lysyl-D-alanyl- D-alanine <-> UMP + Undecaprenyl-diphospho-N-acetylmuramoyl-L-alanyl-D-glutamyl-meso-2-6-diaminopimeloyl-D-alanyl-D-alanine | cytosol | 2.7.8.13 | - | -
UDP-N-acetylglucosamine-N-acetylmuramyl-(pentapeptide)pyrophosphoryl-undecaprenol N-acetylglucosamine transferase | UDP-N-acetylglucosamine + Undecaprenyl-diphospho-N-acetylmuramoyl-L-alanyl-D-glutamyl-meso-2-6-diaminopimeloyl-D-alanyl-D-alanine <-> UDP + Undecaprenyl-diphospho-N-acetylmuramoyl--N-acetylglucosamine-L-ala-D-glu-meso-2-6-diaminopimeloyl-D-ala-D-ala | cytosol | 2.4.1.227 | - | -
UDP-N-acetylglucosamine-N-acetylmuramyl-(pentapeptide)pyrophosphoryl-undecaprenol N-acetylglucosamine transferase | UDP-N-acetylglucosamine + MurAc(oyl-L-Ala-D-gamma-Glu-L-Lys-D-Ala-D-Ala)-diphospho- undecaprenol <-> UDP + Undecaprenyl-diphospho-N-acetylmuramoyl-(N-acetylglucosamine)-L-alanyl-gamma-D-glutamyl-L-lysyl-D-alanyl-D-alanine | cytosol | 2.4.1.227 | - | -
Undecaprenyl-diphospho-N-acetylmuramoyl-(N-acetylglucosamine)- | ATP + NH3 + Undecaprenyl-diphospho-N-acetylmuramoyl-(N-acetylglucosamine)-L-alanyl-gamma-D-glutamyl-L-lysyl-D-alanyl-D-alanine -> ADP + Phosphate + H+ + Undecaprenyl-diphospho-N-acetylmuramoyl-(N-acetylglucosamine)-L-alanyl-D-isoglutaminyl-L-lysyl-D-alanyl-D-alanine | cytosol | 6.3.1.2 | - | -
glycyl-tRNA:undecaprenyl-diphospho-N-acetylmuramoyl-(N-acetylglucosamine)-L-alanyl-D-isoglutaminyl-L-lysyl-D-alanyl-D-alanine N6-glycyltransferase | Undecaprenyl-diphospho-N-acetylmuramoyl-(N-acetylglucosamine)-L-alanyl-D-isoglutaminyl-L-lysyl-D-alanyl-D-alanine + Glycyl-tRNA(Gly) <-> tRNA(Gly) + Und-PP-MurNAc-(GlcNAc)-L-Ala-D-isoglutaminyl-L-Lys-(Gly)-D-Ala-D-Ala | cytosol | 2.3.2.- | - | -
L-alanyl-tRNA:undecaprenyl-diphospho-N-acetylmuramoyl-(N-acetylglucosamine)-L-alanyl-gamma-D-glutamyl-L-lysyl-D-alanyl-D-alanine N6-alanyltransferase | Undecaprenyl-diphospho-N-acetylmuramoyl-(N-acetylglucosamine)-L-alanyl-gamma-D-glutamyl-L-lysyl-D-alanyl-D-alanine + L-Alanyl-tRNA <-> tRNA(Ala) + Undecaprenyl-diphospho-N-acetylmuramoyl-(N-acetylglucosamine)-L-alanyl-gamma-D-glutamyl-L-lysyl-(L-alanyl)-D-alanyl-D-alanine | cytosol | 2.3.2.10 | - | -
ATP:undecaprenol phosphotransferase | ATP + Undecaprenol -> ADP + Undecaprenylphosphate | cytosol | 2.7.1.66 | - | -
Undecaprenyl-diphosphate phosphohydrolase | H2O + Bactoprenyl diphosphate -> Phosphate + H+ + Undecaprenylphosphate | cytosol | 3.6.1.27 | - | -